Path2Models BMID000000140408: Terpenoid backbone biosynthesis
Organism: Salmonella enterica subsp. enterica serovar Paratyphi B
16 reactions and 15 genes.
The model assigns no subsystems; reactions are grouped by the KEGG pathway of their KEGG reaction, so a group may be only a fragment of its pathway. Arrows are two-way because the pipeline did not curate directions.

reaction | equation | compartment | EC | gene rule | PMID
R00238: Acetyl-CoA:acetyl-CoA C-acetyltransferase | 2 3'-phosphonatoadenosine 5'-(3-{(3R)-4-[(3-{[2-(acetylsulfanyl)ethyl]amino}-3-oxopropyl)amino]-3-hydroxy-2,2-dimethyl-4-oxobutyl} diphosphate) <=> 3'-phosphonatoadenosine 5'-{3-[(3R)-3-hydroxy-2,2-dimethyl-4-oxo-4-({3-oxo-3-[(2-sulfanylethyl)amino]propyl}amino)butyl] diphosphate} + 3'-phosphonatoadenosine 5'-{3-[(3R)-3-hydroxy-2,2-dimethyl-4-oxo-4-{[3-oxo-3-({2-[(3-oxobutanoyl)sulfanyl]ethyl}amino)propyl]amino}butyl] diphosphate} | intracellular | 2.3.1.9 | spq:SPAB_03759 or GCXI-3927 | 9847135
R05636: 1-Deoxy-D-xylulose-5-phosphate pyruvate-lyase (carboxylating) | pyruvate + D-glyceraldehyde 3-phosphate + protium(1+) <=> 1-deoxy-D-xylulose 5-phosphate + dioxidocarbon | intracellular | 2.2.1.7 | spq:SPAB_03161 | 9847135
R05688: 1-Deoxy-D-xylulose-5-phosphate isomeroreductase | 1-deoxy-D-xylulose 5-phosphate + 2'-O-phosphonatoadenosine 5'-{3-[1-(3-carbamoyl-1,4-dihydropyridin-1-yl)-1,4-anhydro-D-ribitol-5-yl] diphosphate} + H(+) <=> (2R,3S)-2,3,4-trihydroxy-3-methylbutyl phosphate + 2'-O-phosphonatoadenosine 5'-{3-[1-(3-carbamoylpyridinio)-1,4-anhydro-D-ribitol-5-yl] diphosphate} | intracellular | 1.1.1.267 | spq:SPAB_00282 or GCXI-460 | 9847135
R07219: dimethyallyl diphosphate:NADP+ oxidoreductase | (2E)-4-hydroxy-3-methylbut-2-en-1-yl trihydrogen diphosphate + 2'-O-phosphonatoadenosine 5'-{3-[1-(3-carbamoyl-1,4-dihydropyridin-1-yl)-1,4-anhydro-D-ribitol-5-yl] diphosphate} + H(+) <=> 3-methylbut-2-en-1-yl trihydrogen diphosphate + 2'-O-phosphonatoadenosine 5'-{3-[1-(3-carbamoylpyridinio)-1,4-anhydro-D-ribitol-5-yl] diphosphate} + H2O | intracellular | 1.17.1.2 | spq:SPAB_00059 | 9847135
R05884: isopentenyl-diphosphate:NAD(P)+ oxidoreductase | (2E)-4-hydroxy-3-methylbut-2-en-1-yl trihydrogen diphosphate + 2'-O-phosphonatoadenosine 5'-{3-[1-(3-carbamoyl-1,4-dihydropyridin-1-yl)-1,4-anhydro-D-ribitol-5-yl] diphosphate} + H(+) <=> 3-methylbut-3-en-1-yl trihydrogen diphosphate + 2'-O-phosphonatoadenosine 5'-{3-[1-(3-carbamoylpyridinio)-1,4-anhydro-D-ribitol-5-yl] diphosphate} + H2O | intracellular | 1.17.1.2 | spq:SPAB_00059 | 9847135
R01123: Isopentenyl-diphosphate delta3-delta2-isomerase | 3-methylbut-3-en-1-yl trihydrogen diphosphate <=> 3-methylbut-2-en-1-yl trihydrogen diphosphate | intracellular | 5.3.3.2 | spq:SPAB_03786 | 9847135
R08210 | 3-methylbut-2-en-1-yl trihydrogen diphosphate + adenosine 5'-{3-[1-(3-carbamoylpyridinio)-1,4-anhydro-D-ribitol-5-yl] diphosphate} + H2O <=> (2E)-4-hydroxy-3-methylbut-2-en-1-yl trihydrogen diphosphate + adenosine 5'-{3-[1-(3-carbamoyl-1,4-dihydropyridin-1-yl)-1,4-anhydro-D-ribitol-5-yl] diphosphate} + H(+) | intracellular | 1.17.1.2 | spq:SPAB_00059 | 9847135
R08209: isopentenyl-diphosphate:NAD+ oxidoreductase | (2E)-4-hydroxy-3-methylbut-2-en-1-yl trihydrogen diphosphate + adenosine 5'-{3-[1-(3-carbamoyl-1,4-dihydropyridin-1-yl)-1,4-anhydro-D-ribitol-5-yl] diphosphate} + H(+) <=> 3-methylbut-3-en-1-yl trihydrogen diphosphate + adenosine 5'-{3-[1-(3-carbamoylpyridinio)-1,4-anhydro-D-ribitol-5-yl] diphosphate} + H2O | intracellular | 1.17.1.2 | spq:SPAB_00059 | 9847135
R01658: Dimethylallyl-diphosphate:isopentenyl-diphosphate dimethylallyltranstransferase | 3-methylbut-2-en-1-yl trihydrogen diphosphate + 3-methylbut-3-en-1-yl trihydrogen diphosphate <=> diphosphate + (2E)-3,7-dimethylocta-2,6-dien-1-yl trihydrogen diphosphate + protium(1+) | intracellular | 2.5.1.1 | spq:SPAB_03160 | 9847135
R02003: Geranyl-diphosphate:isopentenyl-diphosphate geranyltrans-transferase | (2E)-3,7-dimethylocta-2,6-dien-1-yl trihydrogen diphosphate + 3-methylbut-3-en-1-yl trihydrogen diphosphate <=> diphosphate + (2E,6E)-3,7,11-trimethyldodeca-2,6,10-trien-1-yl trihydrogen diphosphate + protium(1+) | intracellular | 2.5.1.10 | spq:SPAB_03160 | 9847135
R06447: (2E,6E)-farnesyl-diphosphate:isopentenyl-diphosphate cistransferase (adding 8 isopentenyl units) | 3 (2E,6E)-3,7,11-trimethyldodeca-2,6,10-trien-1-yl trihydrogen diphosphate + 2 3-methylbut-3-en-1-yl trihydrogen diphosphate <=> (2Z,6Z,10Z,14Z,18Z,22Z,26Z,30Z,34E,38E)-3,7,11,15,19,23,27,31,35,39,43-undecamethyltetratetraconta-2,6,10,14,18,22,26,30,34,38,42-undecaen-1-yl trihydrogen diphosphate + 4 diphosphate + 4 protium(1+) | intracellular | 2.5.1.31 | spq:SPAB_00284 | 9847135
R05634: ATP:4-(Cytidine 5'-diphospho)-2-C-methyl-D-erythritol 2-phosphotransferase | cytidine 5'-{3-[(2R,3S)-2,3,4-trihydroxy-3-methylbutyl] diphosphate} + ATP(3-) <=> 5'-O-[{[{[(2R,3S)-2,4-dihydroxy-3-methyl-3-(phosphinatooxy)butyl]oxy}(hydroxy)phosphinato]oxy}(hydroxy)phosphoryl]cytidine + adenosine 5'-(trihydrogen diphosphate) + protium(1+) | intracellular | 2.7.1.148 | spq:SPAB_01449 | 9847135
R05637: 2-Phospho-4-(cytidine 5'-diphospho)-2-C-methyl-D-erythritol CMP-lyase (cyclizing) | 5'-O-[{[{[(2R,3S)-2,4-dihydroxy-3-methyl-3-(phosphinatooxy)butyl]oxy}(hydroxy)phosphinato]oxy}(hydroxy)phosphoryl]cytidine <=> 2-C-methyl-D-erythritol 2,4-cyclic diphosphate + 5'-O-phosphonatocytidine | intracellular | 4.6.1.12 | spq:SPAB_03643 or GCXI-3812 | 9847135
R08689: (E)-4-hydroxy-3-methylbut-2-en-1-yl-diphosphate:oxidized ferredoxin oxidoreductase (hydrating) | 2-C-methyl-D-erythritol 2,4-cyclic diphosphate + 2 reduced ferredoxin <=> (2E)-4-hydroxy-3-methylbut-2-en-1-yl trihydrogen diphosphate + H2O + 2 oxidized ferredoxin | intracellular | 1.17.7.1 | spq:SPAB_00417 | 9847135
R09248: (2E,6E)-farnesyl-diphosphate:isopentenyl-diphosphate farnesyltranstransferase (adding 5 isopentenyl units) | 2 (2E,6E)-3,7,11-trimethyldodeca-2,6,10-trien-1-yl trihydrogen diphosphate + 2 3-methylbut-3-en-1-yl trihydrogen diphosphate <=> (2E,6E,10E,14E,18E,22E,26E)-3,7,11,15,19,23,27,31-octamethyldotriaconta-2,6,10,14,18,22,26,30-octaen-1-yl trihydrogen diphosphate + 3 diphosphate + 3 protium(1+) | intracellular | 2.5.1.90 | spq:SPAB_04122 | 9847135
R05633: CTP: 2-C-Methyl-D-erythritol 4-phosphate cytidylyltransferase | (2R,3S)-2,3,4-trihydroxy-3-methylbutyl phosphate + 5'-O-[({[(hydroxyphosphinato)oxy]phosphinato}oxy)phosphinato]cytidine <=> cytidine 5'-{3-[(2R,3S)-2,3,4-trihydroxy-3-methylbutyl] diphosphate} + diphosphate | intracellular | 2.7.7.60 | spq:SPAB_03644 | 9847135